Exchange and demand reactions in Streptococcus parasanguinis
Subsystem of Streptococcus_parasanguinis (ChildrenGutMicrobialGEMs), a genome-scale metabolic model of Streptococcus parasanguinis. It holds 92 reactions.

Boundary reactions, cytosol, enters the system: Protein biosynthesis; DNA replication; RNA transcription.
Boundary reactions, cytosol, both ways: 4-5-dihydroxy-2-3-pentanedione; glycogen(n-1); Biomass.
Boundary reactions, extracellular, both ways: met-L-ala-L; L-Valine; Ala-Leu; Mg; Gly-Cys; L-methionine R-oxide; H+; K+; Zn2+; CELB; Phosphate; Gly-Tyr; Spermidine; Dulcose; Mn2+; LACT; Cys-Gly; ala-L-glu-L; L-Methionine; XAN; D-Glucose; gly-asp-L; D-Fructose; Salicin; Ala-His; L-Cysteine; Nicotinamide ribonucleotide; Gly-Leu; ala-L-asp-L; Maltohexaose; L-Proline; D-Mannitol; Glycerol; Sorbitol; Ala-Gln; L-Isoleucine; Na+; L-Arabinose; BET; L-Leucine; Fe2+; Cl-; BIOT; gly-glu-L; GLUM; Gly-Gln; gly-asn-L; Cd2+; Amylotriose; fe3; L-Methionine S-oxide; Hg2+; Sulfate; L-alanylglycine; N-Acetyl-D-glucosamine; Gly-Met; Uracil; L-Arginine; Ornithine; Cu2+; Pb; Co2+; TRHL; D-Mannose; Sucrose; Maltose; Gly-Phe; Urea; Putrescine; ala-L-Thr-L; D-Methionine; gly-pro-L; Ursin; Riboflavin; H2O; CO2; L-Phenylalanine; L-Histidine; L-Tyrosine; 4-Hydroxy-benzylalcohol; Ca2+; Palmitate; L-Lysine; ocdca; L-Tryptophan.
Boundary reactions, extracellular, leaves the system: O2.